One subsystem of 1167628.4 (emmamglass/ProbioticsAndWomensHealth), a genome-scale metabolic model of Actinomyces massiliensis 4401292: 3 reactions and 5 genes.
The model file names no subsystems; reactions are grouped by the subsystem or pathway that their identifiers have in BiGG, VMH, KEGG or MetaCyc, so a group may be only a fragment of its pathway.
Identifiers like acq:AM609_03865 are KEGG genes, often of other species, which seem to stand in for this genome's matching genes.

reaction | equation | compartment | EC | gene rule | PMID
UDP-N-acetylmuramate:L-alanine ligase (ADP-forming) | UDP-MurNAc + ATP + L-Alanine → UDP-N-acetylmuramoyl-L-alanine + ADP + Phosphate + H+ | cytosol | 6.3.2.8 | acq:AM609_03865 or vsc:VSVS12_02560 or ndk:I601_2734 | -
UDP-N-acetylmuramoyl-L-alanine:D-glutamate ligase(ADP-forming) | UDP-N-acetylmuramoyl-L-alanine + ATP + D-Glutamate → UDP-N-acetylmuramoyl-L-alanyl-D-glutamate + ADP + Phosphate + H+ | cytosol | 6.3.2.9 | actz:CWT12_07780 | -
Glutamate Racemase | L-Glutamate ⇌ D-Glutamate | cytosol | 5.1.1.3 | ahw:NCTC11636_00011 | -

Genes: acq:AM609_03865, vsc:VSVS12_02560, ndk:I601_2734, ahw:NCTC11636_00011, actz:CWT12_07780

Subsystem: D-Glutamine and D-glutamate metabolism